L-lysine biosynthesis II in an organism or community that the file does not name
Subsystem of GCA_900200035.1 (dienerlab/2026_strain_course), a genome-scale metabolic model of an organism or community that the file does not name. It holds 8 reactions and 11 genes.

1. ATP:L-aspartate 4-phosphotransferase, EC 2.7.2.4
   ATP + L-Aspartate <=> ADP + 4-Phospho-L-aspartate  (cytosol)
   Genes: FZTC01000006_1_72 or FZTC01000009_1_29 or FZTC01000014_1_148

2. L-Aspartate-4-semialdehyde:NADP+ oxidoreductase (phosphorylating), EC 1.2.1.11
   Phosphate + NADP + L-Aspartate4-semialdehyde <=> H+ + NADPH + 4-Phospho-L-aspartate  (cytosol)
   Genes: FZTC01000022_1_244 or FZTC01000052_1_66

3. L-Aspartate-4-semialdehyde hydro-lyase (adding pyruvate and cyclizing), EC 4.3.3.7
   Pyruvate + L-Aspartate4-semialdehyde => H2O + H+ + (2S,4S)-4-Hydroxy-2,3,4,5-tetrahydrodipicolinate  (cytosol)
   Genes: FZTC01000022_1_339

4. 2,3,4,5-Tetrahydrodipicolinate:NAD+ oxidoreductase, EC 1.17.1.8
   H+ + NADH + (2S,4S)-4-Hydroxy-2,3,4,5-tetrahydrodipicolinate => H2O + NAD + tetrahydrodipicolinate  (cytosol)
   Genes: FZTC01000014_1_189

5. 2,3,4,5-Tetrahydrodipicolinate:NADP+ oxidoreductase, EC 1.17.1.8
   H+ + NADPH + (2S,4S)-4-Hydroxy-2,3,4,5-tetrahydrodipicolinate => H2O + NADP + tetrahydrodipicolinate  (cytosol)
   Genes: FZTC01000014_1_189

6. N6-Acetyl-LL-2,6-diaminoheptanedioate amidohydrolase, EC 3.5.1.47
   H2O + N-acetyl-LL-2,6-diaminopimelate => Acetate + LL-2,6-Diaminopimelate  (cytosol)
   Genes: FZTC01000019_1_186 or FZTC01000019_1_699

7. LL-2,6-Diaminoheptanedioate 2-epimerase, EC 5.1.1.7
   LL-2,6-Diaminopimelate <=> meso-2,6-Diaminopimelate  (cytosol)
   Genes: FZTC01000007_1_49

8. meso-2,6-diaminoheptanedioate carboxy-lyase (L-lysine-forming), EC 4.1.1.20
   H+ + meso-2,6-Diaminopimelate => CO2 + L-Lysine  (cytosol)
   Genes: FZTC01000023_1_71

Genes: FZTC01000023_1_71, FZTC01000006_1_72, FZTC01000009_1_29, FZTC01000014_1_148, FZTC01000022_1_244, FZTC01000052_1_66, FZTC01000022_1_339, FZTC01000019_1_186, FZTC01000019_1_699, FZTC01000007_1_49, FZTC01000014_1_189